gapfilled_cpd10516_c0 (C-CoMP-STC/GEM-mit1002): Pantothenate and CoA biosynthesis
Organism: an organism or community that the file does not name
15 reactions and 12 genes.
The model file names no subsystems; reactions are grouped by the subsystem or pathway that their identifiers have in BiGG, VMH, KEGG or MetaCyc, so a group may be only a fragment of its pathway.

1. ATP:pantothenate 4'-phosphotransferase (rxn12510_c0), EC 2.7.1.33
   ATP + PAN => ADP + H+ + 4-phosphopantothenate  (cytosol)
   Genes: 3422

2. (R)-4'-Phosphopantothenate:L-cysteine ligase (rxn09177_c0), EC 6.3.2.5
   CTP + L-Cysteine + 4-phosphopantothenate => PPi + CMP + 2 H+ + (R)-4'-Phosphopantothenoyl-L-cysteine  (cytosol)
   Genes: 44

3. N-[(R)-4'-Phosphopantothenoyl]-L-cysteine carboxy-lyase (rxn02341_c0), EC 4.1.1.36
   H+ + (R)-4'-Phosphopantothenoyl-L-cysteine => CO2 + Phosphopantetheine  (cytosol)
   Genes: 44

4. ATP:pantetheine-4'-phosphate adenylyltransferase (rxn02175_c0), EC 2.7.7.3
   ATP + Phosphopantetheine => PPi + Dephospho-CoA  (cytosol)
   Genes: 54

5. ATP:dephospho-CoA 3'-phosphotransferase (rxn00100_c0), EC 2.7.1.24
   ATP + Dephospho-CoA => ADP + CoA + H+  (cytosol)
   Genes: 2909

6. (R)-4'-Phosphopantothenate:L-cysteine ligase (rxn12512_c0), EC 6.3.2.5, 6.3.2.51
   ATP + L-Cysteine + 4-phosphopantothenate => PPi + AMP + 2 H+ + (R)-4'-Phosphopantothenoyl-L-cysteine  (cytosol)
   Genes: 44

7. ATP:pantothenate 4'-phosphotransferase (rxn03047_c0), EC 2.7.1.33
   ATP + N-Pantothenoylcysteine => ADP + H+ + (R)-4'-Phosphopantothenoyl-L-cysteine  (cytosol)
   Genes: 3422

8. (R)-Pantoate:NADP+ 2-oxidoreductase (rxn01790_c0), EC 1.1.1.169
   NADP + Pantoate <=> NADPH + H+ + 2-Dehydropantoate  (cytosol)
   Genes: 1304 or 1183 or 1998

9. 5,10-Methylenetetrahydrofolate:3-methyl-2-oxobutanoate hydroxymethyltransferase (rxn00912_c0), EC 2.1.2.11
   H2O + 3-Methyl-2-oxobutanoate + 5-10-Methylenetetrahydrofolate <=> Tetrahydrofolate + 2-Dehydropantoate  (cytosol)
   Genes: 3573

10. ATP:pantothenate 4'-phosphotransferase (rxn02128_c0), EC 2.7.1.33, 2.7.1.34
   ATP + Pantetheine => ADP + H+ + Phosphopantetheine  (cytosol)
   Genes: 3422

11. pyruvate:pyruvate acetaldehydetransferase (decarboxylating) (rxn00003_c0), EC 2.2.1.6
   2 Pyruvate + H+ => CO2 + ALCTT  (cytosol)

12. 2,3-Dihydroxy-3-methylbutanoate:NADP+ oxidoreductase (isomerizing) (rxn02186_c0), EC 1.1.1.86
   NADPH + H+ + ALCTT <=> NADP + 2,3-Dihydroxy-isovalerate  (cytosol)
   Genes: 3924

13. 2,3-Dihydroxy-3-methylbutanoate hydro-lyase (rxn00898_c0), EC 4.2.1.9
   2,3-Dihydroxy-isovalerate => H2O + 3-Methyl-2-oxobutanoate  (cytosol)
   Genes: 3920

14. [Acyl-carrier-protein] 4'-pantetheine-phosphohydrolase (rxn06022_c0), EC 3.1.4.14
   H2O + ACP => 2 H+ + Phosphopantetheine + apo-ACP  (cytosol)
   Genes: 2434

15. CoA:apo-[acyl-carrier-protein] pantetheinephosphotransferase (rxn06023_c0), EC 2.7.8.-, 2.7.8.7
   CoA + apo-ACP <=> Adenosine 3-5-bisphosphate + ACP  (cytosol)
   Genes: 772